Arginine and proline metabolism in an organism or community that the file does not name
Subsystem of TBE6-bin-05 (celawson87/reverseEcology), a genome-scale metabolic model of an organism or community that the file does not name. It holds 23 reactions and 21 genes.
The model file names no subsystems; reactions are grouped by the subsystem or pathway that their identifiers have in BiGG, VMH, KEGG or MetaCyc, so a group may be only a fragment of its pathway.

1. trans-4-Hydroxy-L-proline 2-epimerase, EC 5.1.1.8
   trans-4-Hydroxy-L-proline <=> cis-4-Hydroxy-D-proline  (cytosol)
   Genes: TBE6-bin-05_CDS_2073

2. cis-4-Hydroxy-D-proline:oxygen oxidoreductase (deaminating), EC 1.4.3.3
   O2 + cis-4-Hydroxy-D-proline => H2O2 + H+ + 1-Pyrroline-4-hydroxy-2-carboxylate  (cytosol)
   Genes: TBE6-bin-05_CDS_2069

3. 1-Pyrroline-4-hydroxy-2-carboxylate aminohydrolase (decyclizing), EC 3.5.4.22
   NH3 + 2,5-Dioxopentanoate => H2O + H+ + 1-Pyrroline-4-hydroxy-2-carboxylate  (cytosol)
   Genes: TBE6-bin-05_CDS_2072

4. gamma-glutamyl-gamma aminobutyric acid dehydrogenase, EC 1.2.1.-
   H2O + NADP + gamma-glutamyl-gamma-butyraldehyde => NADPH + 2 H+ + gamma-Glutamyl-GABA  (cytosol)
   Genes: TBE6-bin-05_CDS_1696

5. Proline dehydrogenase, EC 1.5.99.8
   FAD + L-Proline <=> FADH2 + 1-Pyrroline-5-carboxylate  (cytosol)
   Genes: TBE6-bin-05_CDS_1799

6. L-Proline:NADP+ 5-oxidoreductase, EC 1.5.1.2
   NADP + L-Proline <=> NADPH + 2 H+ + 1-Pyrroline-5-carboxylate  (cytosol)
   Genes: TBE6-bin-05_CDS_2372

7. L-Proline:NAD+ 5-oxidoreductase, EC 1.5.1.2
   NAD + L-Proline <=> NADH + 2 H+ + 1-Pyrroline-5-carboxylate  (cytosol)
   Genes: TBE6-bin-05_CDS_2372

8. N2-Acetyl-L-ornithine:2-oxoglutarate aminotransferase, EC 2.6.1.11
   2-Oxoglutarate + N-Acetylornithine <=> L-Glutamate + 2-Acetamido-5-oxopentanoate  (cytosol)
   Genes: TBE6-bin-05_CDS_1607

9. ATP:L-glutamate 5-phosphotransferase, EC 2.7.2.11
   ATP + L-Glutamate <=> ADP + L-Glutamyl 5-phosphate  (cytosol)
   Genes: TBE6-bin-05_CDS_2545

10. ATP:N-acetyl-L-glutamate 5-phosphotransferase, EC 2.7.2.8
   ATP + N-Acetyl-L-glutamate <=> ADP + n-acetylglutamyl-phosphate  (cytosol)
   Genes: TBE6-bin-05_CDS_1608 or TBE6-bin-05_CDS_1608

11. N acetyl L glutamate 5 semialdehyde NADP 5 oxidoreductase phosphrylating, EC 1.2.1.38
   NADPH + H+ + n-acetylglutamyl-phosphate => NADP + Phosphate + 2-Acetamido-5-oxopentanoate  (cytosol)
   Genes: TBE6-bin-05_CDS_1609

12. carbamoyl-phosphate:N2-acetyl-L-ornithine carbamoyltransferase, EC 2.1.3.9
   Carbamoylphosphate + N-Acetylornithine => Phosphate + H+ + N-Acetyl-L-citrulline  (cytosol)
   Genes: TBE6-bin-05_CDS_2131

13. trans 4 Hydroxy L proline acceptor oxidoreductase, EC 1.5.-.-
   FAD + trans-4-Hydroxy-L-proline <=> FADH2 + 3-Hydroxy-L-1-pyrroline-5-carboxylate  (cytosol)
   Genes: TBE6-bin-05_CDS_1799

14. 4-Aminobutyraldehyde:NAD+ oxidoreductase, EC 1.2.1.3
   H2O + NADP + 4-Aminobutanal => NADPH + 2 H+ + GABA  (cytosol)
   Genes: TBE6-bin-05_CDS_3085 or TBE6-bin-05_CDS_2183 or TBE6-bin-05_CDS_2182 or TBE6-bin-05_CDS_2470 or TBE6-bin-05_CDS_2028

15. 4-Guanidinobutanoate amidinohydrolase, EC 3.5.3.7
   H2O + 4-Guanidinobutanoate <=> Urea + GABA  (cytosol)
   Genes: TBE6-bin-05_CDS_2412

16. L Arginine 4 aminobutanoate amidinotransferase, EC 2.1.4.1
   L-Arginine + GABA <=> Ornithine + 4-Guanidinobutanoate  (cytosol)
   Genes: TBE6-bin-05_CDS_2132

17. L ornithine carboxy lyase putrescine forming, EC 4.1.1.17
   Ornithine + H+ => CO2 + Putrescine  (cytosol)
   Genes: TBE6-bin-05_CDS_2731

18. Carbamoyl-phosphate:L-ornithine carbamoyltransferase, EC 2.1.3.3
   Ornithine + Carbamoylphosphate => Phosphate + H+ + Citrulline  (cytosol)
   Genes: TBE6-bin-05_CDS_2749

19. 4-aminobutanal:NAD+ 1-oxidoreductase, EC 1.2.1.-, 1.2.1.19, 1.2.1.3
   H2O + NAD + 4-Aminobutanal => NADH + 2 H+ + GABA  (cytosol)
   Genes: (TBE6-bin-05_CDS_2028 or TBE6-bin-05_CDS_2470 or TBE6-bin-05_CDS_2182 or TBE6-bin-05_CDS_2183 or TBE6-bin-05_CDS_3085) or TBE6-bin-05_CDS_1751 or TBE6-bin-05_CDS_1696

20. rxn05126, EC 1.2.1.-
   H2O + NAD + gamma-glutamyl-gamma-butyraldehyde => NADH + 2 H+ + gamma-Glutamyl-GABA  (cytosol)
   Genes: TBE6-bin-05_CDS_1696

21. L-Glutamate 5-semialdehyde:NAD+ oxidoreductase, EC 1.2.1.88, 1.5.1.12
   H2O + NAD + L-Glutamate5-semialdehyde => NADH + L-Glutamate + 2 H+  (cytosol)
   Genes: TBE6-bin-05_CDS_1799

22. proline_racemase, EC 5.1.1.4
   L-Proline <=> D-Proline  (cytosol)
   Genes: TBE6-bin-05_CDS_2073

23. D-Proline:oxygen oxidoreductase (deaminating), EC 1.4.3.3
   O2 + D-Proline => H2O2 + H+ + 1-Pyrroline-2-carboxylate  (cytosol)
   Genes: TBE6-bin-05_CDS_2069